One subsystem of AGORA2 Thermus scotoductus K1 1, a genome-scale metabolic model of Thermus scotoductus K1 1, version 2.01: 11 reactions and 9 genes.

reaction | equation | compartment | EC | gene rule | PMID
S-adenosylhomocysteine nucleosidase reversible | S-Adenosyl-L-homocysteine + Water <=> Adenine + S-Ribosyl-L-homocysteine | cytosol | 3.2.2.9 | AN926_RS05890 and AN926_RS05890 | -
S-ribosylhomocysteine cleavage enzyme | S-Ribosyl-L-homocysteine => 4,5-dihydroxy-2,3-pentanedione + L-homocysteine | cytosol | 4.4.1.21 | AN926_RS05885 | -
O-Acetyl-L-homoserine acetate-lyase | O-Acetyl-L-homoserine + Reduced thioredoxin + thiosulfate(2-) <=> Acetate + proton + L-homocysteine + Sulfite + Oxidized thioredoxin | cytosol | 2.5.1.49 | AN926_RS09770 | -
cysteine synthase (Thiosulfate) | O-Acetyl-L-serine + Reduced thioredoxin + thiosulfate(2-) <=> Acetate + L-cysteine + proton + Sulfite + Oxidized thioredoxin | cytosol | 2.5.1.47 | AN926_RS07885 | -
cysteine synthase | O-Acetyl-L-serine + Hydrogen sulfide => Acetate + L-cysteine + proton | cytosol | 2.5.1.47 | AN926_RS07885 | -
homoserine O-trans-acetylase | Acetyl-CoA + L-homoserine <=> O-Acetyl-L-homoserine + Coenzyme A | cytosol | 2.3.1.31 | AN926_RS02760 | -
O-acetylhomoserine (thiol)-lyase | O-Acetyl-L-homoserine + Hydrogen sulfide => Acetate + proton + L-homocysteine | cytosol | 2.5.1.49 | AN926_RS09770 | -
Methionine Adenosyltransferase | ATP + Water + L-methionine => S-Adenosyl-L-methionine + hydrogenphosphate + Diphosphate | cytosol | 2.5.1.6 | AN926_RS01480 | -
RE3009C | Phosphoadenosine phosphosulfate + Reduced thioredoxin => 2 proton + adenosine 3,5-bismonophosphate(4-) + Sulfite + Oxidized thioredoxin | cytosol | - | AN926_RS04115 and AN926_RS04115 | -
O-succinylhomoserine lyase (H2S), irreversible | Hydrogen sulfide + O-Succinyl-L-homoserine => proton + L-homocysteine + Succinate | cytosol | 4.2.99.9 | AN926_RS09770 | -
L-Serine Ammonia-Lyase Ec:4.3.1.17 | L-serine => Ammonium + Pyruvate | cytosol | 4.3.1.17 | AN926_RS04910 and AN926_RS10780 | -

Genes: AN926_RS05890, AN926_RS09770, AN926_RS07885, AN926_RS02760, AN926_RS01480, AN926_RS04115, AN926_RS05885, AN926_RS04910, AN926_RS10780

Subsystem: Methionine and cysteine metabolism